# Mannose type O-glycan biosynthesis - Rhodococcus sp. 21391
KEGG pathway rhzq00515
Organism: Rhodococcus sp. 21391 (Prokaryotes > Bacteria > Actinomycetota > Rhodococcus)
The steps and any description are KEGG's general ones. This genome's genes are matched to them by orthology.
Only part of this genome's gene assignments is listed here.
Class: Metabolism > Glycan biosynthesis and metabolism

[Reactions]
* Dolichyl phosphate D-mannose + [Protein]-L-serine => (Man)1 (Ser/Thr)1. Dolichyl phosphate D-mannose + [Protein]-L-serine <=> Dolichyl phosphate + G13027 (R07620, EC 2.4.1.109). Catalysed by dolichyl-phosphate-mannose-protein mannosyltransferase: GO592_21430.
